Alanine, aspartate and glutamate metabolism in Synechocystis sp. PCC 6803
Subsystem of iSynCJ816 (knicos/GEM), a genome-scale metabolic model of Synechocystis sp. PCC 6803. It holds 14 reactions and 16 genes.

reaction | equation | compartment | EC | gene rule | PMID
argininosuccinate synthase | L-Aspartate + ATP + L-Citrulline → AMP + N-(L-Arginino)succinate + H+ + Diphosphate | cytosol | 6.3.4.5 | slr0585 | -
argininosuccinate lyase | N-(L-Arginino)succinate ⇌ L-Arginine + Fumarate | cytosol | 4.3.2.1 | slr1133 | -
aspartate kinase, irreversible | L-Aspartate + ATP → 4-Phospho-L-aspartate + ADP | cytosol | 2.7.2.4 | slr0657 | -
aspartate-semialdehyde dehydrogenase, irreversible | 4-Phospho-L-aspartate + H+ + NADPH → L-Aspartate 4-semialdehyde + NADP+ + Orthophosphate | cytosol | 1.2.1.11 | slr0549 | -
glycine oxidoreductase (NADH) | Glyoxylate + 2 H+ + NADH + Ammonia → Glycine + H2O + NAD+ | cytosol | 1.4.1.1 | sll1682 | -
aspartate 1-decarboxylase | L-Aspartate + H+ → beta-Alanine + CO2 | cytosol | 4.1.1.11 | sll0892 or sll1641 | -
L-alanine dehydrogenase | 2 H+ + NADH + Ammonia + Pyruvate → L-Alanine + H2O + NAD+ | cytosol | 1.4.1.1 | sll1682 | -
UDP-N-acetylmuramoyl-L-alanine synthetase | L-Alanine + ATP + UDP-N-acetylmuramate → ADP + H+ + Orthophosphate + UDP-N-acetylmuramoyl-L-alanine | cytosol | 6.3.2.8 | slr1423 | -
alanine racemase | L-Alanine ⇌ D-Alanine | cytosol | 5.1.1.1 | slr0827 | -
D-alanine-D-alanine ligase (reversible) | 2 D-Alanine + ATP ⇌ ADP + D-Alanyl-D-alanine + H+ + Orthophosphate | cytosol | 6.3.2.4 | slr1874 | -
Alanyl-tRNA synthetase | L-Alanine + ATP + tRNA(Ala) → L-Alanyl-tRNA + AMP + Diphosphate | cytosol | 6.1.1.7 | sll0362 | -
Asparaginyl-tRNA synthetase | L-Asparagine + ATP + tRNA(Asn) → AMP + L-Asparaginyl-tRNA(Asn) + Diphosphate | cytosol | 6.1.1.22 | sll0495 | -
aspartyl-tRNA(Asn) amidotransferase | L-Aspartyl-tRNA(Asn) + ATP + L-Glutamine + H2O → ADP + L-Asparaginyl-tRNA(Asn) + L-Glutamate + H+ + Orthophosphate | cytosol | 6.3.5.7 | sll1435 and slr0033 and slr0877 | -
Aspartyl-tRNA synthetase | L-Aspartate + ATP + tRNA(Asp) → AMP + L-Aspartyl-tRNA(Asp) + Diphosphate | cytosol | 6.1.1.12 | slr1720 | -